Metabolic pathways - Pseudooceanicola algae (part 5 of 7)
KEGG pathway palw01100
Organism: Pseudooceanicola algae (Prokaryotes > Bacteria > Alphaproteobacteria > Pseudooceanicola)
Derived from the reference map by orthology, which does not show that the pathway is active here.

Further reactions:
* Demethylmenaquinol <=> Menaquinol. Demethylmenaquinol + S-Adenosyl-L-methionine <=> Menaquinol + S-Adenosyl-L-homocysteine (R09736, EC 2.1.1.163). Catalysed by demethylmenaquinone methyltransferase / 2-methoxy-6-polyprenyl-1,4-benzoquinol methylase: ubiE.
* UDP-glucose <=> UDP-glucuronate. UDP-glucose + H2O + 2 NAD+ <=> UDP-glucuronate + 2 NADH + 2 H+ (R00286, EC 1.1.1.22). Catalysed by UDPglucose 6-dehydrogenase: ugd (PSAL_038190).
* Xylitol <=> D-Xylulose. Xylitol + NAD+ <=> D-Xylulose + NADH + H+ (R01896, EC 1.1.1.14). Catalysed by L-iditol 2-dehydrogenase: tdh (PSAL_017330).
* D-Xylulose <=> D-Xylulose 5-phosphate. ATP + D-Xylulose <=> ADP + D-Xylulose 5-phosphate (R01639, EC 2.7.1.17). Catalysed by xylulokinase: xylB (PSAL_007010).
* trans-Cinnamate <=> cis-3-(3-Carboxyethenyl)-3,5-cyclohexadiene-1,2-diol. trans-Cinnamate + Oxygen + NADH + H+ <=> cis-3-(3-Carboxyethenyl)-3,5-cyclohexadiene-1,2-diol + NAD+ (R06783, EC 1.14.12.19). Catalysed by 3-phenylpropionate/trans-cinnamate dioxygenase ferredoxin reductase component: ddmA1 (PSAL_030540).
* 2-(1,2-Epoxy-1,2-dihydrophenyl)acetyl-CoA <=> 2-Oxepin-2(3H)-ylideneacetyl-CoA (R09837, EC 5.3.3.18). Catalysed by 2-(1,2-epoxy-1,2-dihydrophenyl)acetyl-CoA isomerase: paaG (PSAL_010790).
* 3-Oxo-5,6-dehydrosuberyl-CoA <=> 5-Carboxy-2-pentenoyl-CoA. 3-Oxo-5,6-dehydrosuberyl-CoA + CoA <=> 5-Carboxy-2-pentenoyl-CoA + Acetyl-CoA (R09839, EC 2.3.1.223). Catalysed by 2-(1,2-epoxy-1,2-dihydrophenyl)acetyl-CoA isomerase: paaG.
* 5-Carboxy-2-pentenoyl-CoA <=> (3S)-3-Hydroxyadipyl-CoA. 5-Carboxy-2-pentenoyl-CoA + H2O <=> (3S)-3-Hydroxyadipyl-CoA (R06942, EC 4.2.1.17). Catalysed by 3-hydroxyacyl-CoA dehydrogenase / enoyl-CoA hydratase / 3-hydroxybutyryl-CoA epimerase: fadJ.
* (3S)-3-Hydroxyadipyl-CoA <=> 3-Oxoadipyl-CoA. (3S)-3-Hydroxyadipyl-CoA + NAD+ <=> 3-Oxoadipyl-CoA + NADH + H+ (R06941, EC 1.1.1.157, 1.1.1.35). Catalysed by 3-hydroxybutyryl-CoA dehydrogenase: hbd_1 (PSAL_018210), mmgB (PSAL_018820), hbd_2 (PSAL_036060); 3-hydroxyacyl-CoA dehydrogenase / enoyl-CoA hydratase / 3-hydroxybutyryl-CoA epimerase: fadJ.
* Coproporphyrin III <=> Fe-coproporphyrin III. Fe-coproporphyrin III + 2 H+ <=> Coproporphyrin III + Fe2+ (R11329, EC 4.99.1.9). Catalysed by protoporphyrin/coproporphyrin ferrochelatase: hemH.
* L-Formylkynurenine <=> L-Kynurenine. L-Formylkynurenine + H2O <=> Formate + L-Kynurenine (R01959, EC 3.5.1.9). Catalysed by arylformamidase: PSAL_014930, PSAL_014950, PSAL_018040.
* 3-Hydroxyanthranilate <=> 2-Amino-3-carboxymuconate semialdehyde. 3-Hydroxyanthranilate + Oxygen <=> 2-Amino-3-carboxymuconate semialdehyde (R02665, EC 1.13.11.6). Catalysed by 3-hydroxyanthranilate 3,4-dioxygenase: nbaC (PSAL_015010).
* (Z)-But-2-ene-1,2,3-tricarboxylate <=> (2S,3R)-3-Hydroxybutane-1,2,3-tricarboxylate. (2S,3R)-3-Hydroxybutane-1,2,3-tricarboxylate <=> (Z)-But-2-ene-1,2,3-tricarboxylate + H2O (R04425, EC 4.2.1.99). Catalysed by aconitate hydratase A / 2-methylisocitrate dehydratase: acnA.
* L-Leucine <=> 4-Methyl-2-oxopentanoate. L-Leucine + 2-Oxoglutarate <=> 4-Methyl-2-oxopentanoate + L-Glutamate (R01090, EC 2.6.1.42). Catalysed by branched-chain amino acid aminotransferase: ilvE.
* 3-Methylbutanoyl-CoA <=> 3-Methylcrotonyl-CoA. 3-Methylbutanoyl-CoA + FAD <=> 3-Methylcrotonyl-CoA + FADH2 (R04095, EC 1.3.8.7). Catalysed by acyl-CoA dehydrogenase: acrC.
* Oxaloacetate <=> L-Aspartate. L-Aspartate + 2-Oxoglutarate <=> Oxaloacetate + L-Glutamate (R00355, EC 2.6.1.1). Catalysed by aspartate aminotransferase: PSAL_000960; aspartate aminotransferase: tyrB (PSAL_030050).
* Glycine <=> 5-Aminolevulinate. Succinyl-CoA + Glycine <=> 5-Aminolevulinate + CoA + CO2 (R00830, EC 2.3.1.37). Catalysed by 5-aminolevulinate synthase: hemA (PSAL_006280).
* Sirohydrochlorin <=> Siroheme. Siroheme + 2 H+ <=> Fe2+ + Sirohydrochlorin (R02864, EC 4.99.1.4). Catalysed by uroporphyrin-III C-methyltransferase / precorrin-2 dehydrogenase / sirohydrochlorin ferrochelatase: cysG_1, cysG_2.
* N-Acetyl-L-citrulline <=> L-Citrulline. N-Acetyl-L-citrulline + H2O <=> Acetate + L-Citrulline (R09107, EC 3.5.1.16). Catalysed by acetylornithine deacetylase: argE_1, argE_2.
* Anthraniloyl-CoA <=> 2-Methylquinolin-4-ol. Anthraniloyl-CoA + 2 Malonyl-CoA <=> 2-Methylquinolin-4-ol + 3 CO2 + 3 CoA (R12049, EC 2.3.1.-). Catalysed by acyl carrier protein: acpP_1 (PSAL_009710), acpP_2 (PSAL_011640).
* Indoleglycerol phosphate <=> Indole. Indoleglycerol phosphate <=> Indole + D-Glyceraldehyde 3-phosphate (R02340, EC 4.2.1.20). Catalysed by tryptophan synthase alpha chain: trpA; tryptophan synthase beta chain: trpB.
* Acetate <=> Acetyl phosphate. ATP + Acetate <=> ADP + Acetyl phosphate (R00315, EC 2.7.2.1). Catalysed by acetate kinase: ackA (PSAL_014490).
* Acetate <=> Acetyl-CoA. ATP + Acetate + CoA <=> AMP + Diphosphate + Acetyl-CoA (R00235, EC 6.2.1.1). Catalysed by acetyl-CoA synthetase: acsA_1 (PSAL_003020).
* Thiamin monophosphate <=> Thiamine. Thiamin monophosphate + H2O <=> Thiamine + Orthophosphate (R02135, EC 3.1.3.100). Catalysed by ribosome biogenesis GTPase / thiamine phosphate phosphatase: rsgA (PSAL_023780).
* 2-trans,6-trans-Farnesal <=> Farnesoic acid. 2-trans,6-trans-Farnesal + NAD+ + H2O <=> Farnesoic acid + NADH + H+ (R08146, EC 1.2.1.3). Catalysed by aldehyde dehydrogenase (NAD+): betB_2, ald_1, puuC, ald_2.
* (S)-Malate <=> Glyoxylate. (S)-Malate + CoA <=> Acetyl-CoA + H2O + Glyoxylate (R00472, EC 2.3.3.9). Catalysed by malate synthase: glcB (PSAL_026660).
* 5-Hydroxyisourate <=> 5-Hydroxy-2-oxo-4-ureido-2,5-dihydro-1H-imidazole-5-carboxylate. 5-Hydroxyisourate + H2O <=> 5-Hydroxy-2-oxo-4-ureido-2,5-dihydro-1H-imidazole-5-carboxylate (R06601, EC 3.5.2.17). Catalysed by 5-hydroxyisourate hydrolase: pucM_1 (PSAL_025830), pucM_2 (PSAL_028350).
* 5-Hydroxy-2-oxo-4-ureido-2,5-dihydro-1H-imidazole-5-carboxylate <=> (S)-Allantoin. 5-Hydroxy-2-oxo-4-ureido-2,5-dihydro-1H-imidazole-5-carboxylate <=> (S)-Allantoin + CO2 (R06604, EC 4.1.1.97). Catalysed by 2-oxo-4-hydroxy-4-carboxy-5-ureidoimidazoline decarboxylase: uao (PSAL_015440).
* L-Threonine <=> 2-Oxobutanoate. L-Threonine <=> 2-Oxobutanoate + Ammonia (R00996, EC 4.3.1.19). Catalysed by threonine dehydratase: ilvA, thadh, psdht.
* Ammonia <=> L-Glutamine. ATP + L-Glutamate + Ammonia <=> ADP + Orthophosphate + L-Glutamine (R00253, EC 6.3.1.2). Catalysed by glutamine synthetase: glnA (PSAL_011850), puuA_1 (PSAL_013850), puuA_2 (PSAL_013870), ipuC (PSAL_034130), atdA1 (PSAL_037230).
* (2R)-3-Sulfolactate <=> 3-Sulfopyruvate. (2R)-3-Sulfolactate + NAD+ <=> 3-Sulfopyruvate + NADH + H+ (R07136, EC 1.1.1.337, 1.1.1.37). Catalysed by malate dehydrogenase: mdh_1; L-2-hydroxycarboxylate dehydrogenase (NAD+): allD (PSAL_017020).
* L-Tyrosine <=> 3-(4-Hydroxyphenyl)pyruvate. L-Tyrosine + 2-Oxoglutarate <=> 3-(4-Hydroxyphenyl)pyruvate + L-Glutamate (R00734, EC 2.6.1.1, 2.6.1.9). Catalysed by aspartate aminotransferase: PSAL_000960; aspartate aminotransferase: tyrB; histidinol-phosphate aminotransferase: hisC_1, hisC_3, hisC_4.
* 3-Oxopropanoate <=> Acetyl-CoA. 3-Oxopropanoate + CoA + NAD+ <=> Acetyl-CoA + CO2 + NADH + H+ (R00705, EC 1.2.1.18, 1.2.1.27). Catalysed by malonate-semialdehyde dehydrogenase (acetylating) / methylmalonate-semialdehyde dehydrogenase: bauC (PSAL_011060).
* 3-Oxopropanoate <=> Acetyl-CoA. 3-Oxopropanoate + CoA + NADP+ <=> Acetyl-CoA + CO2 + NADPH + H+ (R00706, EC 1.2.1.18). Catalysed by malonate-semialdehyde dehydrogenase (acetylating) / methylmalonate-semialdehyde dehydrogenase: bauC.
* O-Phospho-L-homoserine <=> L-Threonine. O-Phospho-L-homoserine + H2O <=> L-Threonine + Orthophosphate (R01466, EC 4.2.3.1). Catalysed by threonine synthase: thrC (PSAL_001580).
* 5-Carboxymethyl-2-hydroxymuconate <=> 5-Carboxy-2-oxohept-3-enedioate (R04379, EC 5.3.3.10). Catalysed by 5-carboxymethyl-2-hydroxymuconate isomerase: PSAL_037220.
* L-Ribulose 5-phosphate <=> D-Xylulose 5-phosphate (R05850, EC 5.1.3.4). Catalysed by L-ribulose-5-phosphate 4-epimerase: ulaF (PSAL_037790).
* Trimethylamine <=> 2-(Methylthio)ethanesulfonate. Trimethylamine + Coenzyme M <=> 2-(Methylthio)ethanesulfonate + Dimethylamine (R09124, EC 2.1.1.250). Catalysed by trimethylamine---corrinoid protein Co-methyltransferase: mtgB_1 (PSAL_010110), mtgB_2 (PSAL_013210).
* Acetoacetate <=> (R)-3-Hydroxybutanoate. (R)-3-Hydroxybutanoate + NAD+ <=> Acetoacetate + NADH + H+ (R01361, EC 1.1.1.30). Catalysed by 3-hydroxybutyrate dehydrogenase: bdhA (PSAL_007890).
* Uracil <=> (Z)-3-Ureidoacrylate peracid. Uracil + Reduced FMN + Oxygen <=> (Z)-3-Ureidoacrylate peracid + FMN (R09936, EC 1.14.99.46). Catalysed by flavin reductase: rutF (PSAL_015770).
* 3-Aminopropanal <=> beta-Alanine. 3-Aminopropanal + NAD+ + H2O <=> beta-Alanine + NADH + H+ (R00904, EC 1.2.1.3). Catalysed by aldehyde dehydrogenase (NAD+): betB_2, ald_1, puuC, ald_2.
* UDP-N-acetyl-2-amino-2-deoxy-D-glucuronate <=> UDP-2-acetamido-2-deoxy-alpha-D-ribo-hex-3-uluronate. UDP-N-acetyl-2-amino-2-deoxy-D-glucuronate + NAD+ <=> UDP-2-acetamido-2-deoxy-alpha-D-ribo-hex-3-uluronate + NADH + H+ (R10140, EC 1.1.1.335). Catalysed by UDP-N-acetyl-2-amino-2-deoxyglucuronate dehydrogenase: apsD_1 (PSAL_034710).
* 1D-myo-Inositol 3-phosphate <=> myo-Inositol. 1D-myo-Inositol 3-phosphate + H2O <=> myo-Inositol + Orthophosphate (R01187, EC 3.1.3.25). Catalysed by myo-inositol-1(or 4)-monophosphatase: suhB_1 (PSAL_013620), suhB_2 (PSAL_028460).
* Agmatine <=> Putrescine. Agmatine + H2O <=> Putrescine + Urea (R01157, EC 3.5.3.11). Catalysed by agmatinase: speB_1 (PSAL_000310), speB_2 (PSAL_007630).
* N4-Acetylaminobutanal <=> 4-Acetamidobutanoate. N4-Acetylaminobutanal + NAD+ + H2O <=> 4-Acetamidobutanoate + NADH + H+ (R05050, EC 1.2.1.3). Catalysed by aldehyde dehydrogenase (NAD+): betB_2, ald_1, puuC, ald_2.
* gamma-L-Glutamylputrescine <=> gamma-Glutamyl-gamma-aminobutyraldehyde. gamma-L-Glutamylputrescine + H2O + Oxygen <=> gamma-Glutamyl-gamma-aminobutyraldehyde + Ammonia + Hydrogen peroxide (R07415, EC 1.4.3.-). Catalysed by gamma-glutamylputrescine oxidase: puuB_1 (PSAL_013880).
* Sulfate <=> Adenylyl sulfate. ATP + Sulfate <=> Diphosphate + Adenylyl sulfate (R00529, EC 2.7.7.4). Catalysed by sulfate adenylyltransferase: sat (PSAL_034030).
* 3'-Phosphoadenylyl sulfate <=> Sulfite. Thioredoxin + 3'-Phosphoadenylyl sulfate <=> Thioredoxin disulfide + Sulfite + Adenosine 3',5'-bisphosphate (R02021, EC 1.8.4.8). Catalysed by phosphoadenosine phosphosulfate reductase: cysH (PSAL_005450).
* Sulfite <=> Hydrogen sulfide. Hydrogen sulfide + 3 NADP+ + 3 H2O <=> Sulfite + 3 NADPH + 3 H+ (R00858, EC 1.8.1.2). Catalysed by sulfite reductase (NADPH) hemoprotein beta-component: sir (PSAL_005460).
* 2-Oxo-2,3-dihydrofuran-5-acetate <=> 3-Oxoadipate. 2-Oxo-2,3-dihydrofuran-5-acetate + H2O <=> 3-Oxoadipate (R02991, EC 3.1.1.24). Catalysed by 3-oxoadipate enol-lactonase: catD_1 (PSAL_017070), catD_2 (PSAL_031390).
* (S)-1-Pyrroline-5-carboxylate <=> L-Proline. L-Proline + NAD+ <=> (S)-1-Pyrroline-5-carboxylate + NADH + H+ (R01248, EC 1.5.1.2). Catalysed by pyrroline-5-carboxylate reductase: proC_1, proC_2.
* Prephenate <=> Phenylpyruvate. Prephenate <=> Phenylpyruvate + H2O + CO2 (R01373, EC 4.2.1.51). Catalysed by prephenate dehydratase: pheA (PSAL_023740).
* Phenylpyruvate <=> L-Phenylalanine. L-Phenylalanine + 2-Oxoglutarate <=> Phenylpyruvate + L-Glutamate (R00694, EC 2.6.1.1, 2.6.1.9). Catalysed by aspartate aminotransferase: PSAL_000960; aspartate aminotransferase: tyrB; histidinol-phosphate aminotransferase: hisC_1, hisC_3, hisC_4.
* Prephenate <=> 3-(4-Hydroxyphenyl)pyruvate. Prephenate + NAD+ <=> 3-(4-Hydroxyphenyl)pyruvate + CO2 + NADH + H+ (R01728, EC 1.3.1.12). Catalysed by cyclohexadieny/prephenate dehydrogenase: tyrC (PSAL_033290).
* L-Arogenate <=> L-Tyrosine. L-Arogenate + NAD+ <=> L-Tyrosine + CO2 + NADH + H+ (R00732, EC 1.3.1.43). Catalysed by cyclohexadieny/prephenate dehydrogenase: tyrC.
* L-Arogenate <=> L-Phenylalanine. L-Arogenate <=> L-Phenylalanine + H2O + CO2 (R00691, EC 4.2.1.51). Catalysed by prephenate dehydratase: pheA.
* UDP-glucose <=> UDP-6-sulfoquinovose. UDP-glucose + Sulfite <=> UDP-6-sulfoquinovose + H2O (R05775, EC 3.13.1.1). Catalysed by UDP-sulfoquinovose synthase: wbiB_1 (PSAL_015380), wbiB_2 (PSAL_017830).
* L-Ornithine <=> Putrescine. L-Ornithine <=> Putrescine + CO2 (R00670, EC 4.1.1.17). Catalysed by ornithine decarboxylase: ldc (PSAL_018920).
* D-Glucose 1-phosphate <=> D-Glucose 6-phosphate (R08639, EC 5.4.2.2). Catalysed by phosphoglucomutase: pgm; phosphomannomutase / phosphoglucomutase: algC.
* D-Arginine <=> 5-Guanidino-2-oxopentanoate. D-Arginine + Acceptor + H2O <=> 5-Guanidino-2-oxopentanoate + Ammonia + Reduced acceptor (R11018, EC 1.4.99.6). Catalysed by D-arginine dehydrogenase: dauA (PSAL_025610).
* Ubiquinone + NADH + H+ => Ubiquinol + NAD+. Ubiquinone + NADH + H+ + 4 H+ <=> Ubiquinol + NAD+ + 4 H+ (R11945, EC 7.1.1.2). Catalysed by NADH-quinone oxidoreductase subunit A: ndhC (PSAL_004830); NADH-quinone oxidoreductase subunit B: nuoB (PSAL_004840); NADH-quinone oxidoreductase subunit C: nqo5 (PSAL_004850); NADH-quinone oxidoreductase subunit D: nuoD (PSAL_004860); NADH-quinone oxidoreductase subunit E: nqo2 (PSAL_004880); NADH-quinone oxidoreductase subunit F: nqo1 (PSAL_004910); NADH-quinone oxidoreductase subunit G: nqo3 (PSAL_004940); NADH-quinone oxidoreductase subunit H: nuoH (PSAL_004950); NADH-quinone oxidoreductase subunit I: nuoI (PSAL_004960); NADH-quinone oxidoreductase subunit J: nuoJ (PSAL_004980); NADH-quinone oxidoreductase subunit K: nuoK (PSAL_004990); NADH-quinone oxidoreductase subunit L: ndhB_1 (PSAL_005000); NADH-quinone oxidoreductase subunit M: nuoM (PSAL_005010); NADH-quinone oxidoreductase subunit N: nuoN (PSAL_005020).
* D-Ribose 5-phosphate <=> 5-Phospho-alpha-D-ribose 1-diphosphate. ATP + D-Ribose 5-phosphate <=> AMP + 5-Phospho-alpha-D-ribose 1-diphosphate (R01049, EC 2.7.6.1). Catalysed by ribose-phosphate pyrophosphokinase: prs (PSAL_016250).
* 2-Oxoadipate <=> Glutaryl-CoA. 2-Oxoadipate + CoA + NAD+ <=> Glutaryl-CoA + CO2 + NADH + H+ (R01933, EC 1.2.1.-). Catalysed by dihydrolipoyl dehydrogenase: lpd, lpd3; 2-oxoglutarate dehydrogenase E2 component (dihydrolipoamide succinyltransferase): PSAL_019110.
* Malonyl-[acyl-carrier protein] + Hexadecanoyl-[acp] <=> 3-Oxostearoyl-[acp]. Hexadecanoyl-[acp] + Malonyl-[acyl-carrier protein] <=> 3-Oxostearoyl-[acp] + Acyl-carrier protein + CO2 (R07762, EC 2.3.1.179, 2.3.1.41). Catalysed by 3-oxoacyl-[acyl-carrier-protein] synthase I: fabB; 3-oxoacyl-[acyl-carrier-protein] synthase II: fabF_2.
* 3-Oxostearoyl-[acp] <=> (3R)-3-Hydroxyoctadecanoyl-[acyl-carrier protein]. 3-Oxostearoyl-[acp] + NADPH + H+ <=> (3R)-3-Hydroxyoctadecanoyl-[acyl-carrier protein] + NADP+ (R07763, EC 1.1.1.100). Catalysed by 3-oxoacyl-[acyl-carrier protein] reductase: fabG_1, fabG_2, fabG_3, fabG_4, tsaC1_1, fabG_5, tsaC1_2, fabG_11, ycdF.
* (3R)-3-Hydroxyoctadecanoyl-[acyl-carrier protein] <=> (2E)-Octadecenoyl-[acp]. (3R)-3-Hydroxyoctadecanoyl-[acyl-carrier protein] <=> (2E)-Octadecenoyl-[acp] + H2O (R07764, EC 2.3.1.-, 4.2.1.-). Catalysed by 3-hydroxyacyl-[acyl-carrier-protein] dehydratase: fabZ.
* (2E)-Octadecenoyl-[acp] <=> Octadecanoyl-[acyl-carrier protein]. (2E)-Octadecenoyl-[acp] + NADH + H+ <=> Octadecanoyl-[acyl-carrier protein] + NAD+ (R07765, EC 1.3.1.9). Catalysed by enoyl-[acyl-carrier protein] reductase I: fabI_1, fabI_2.
* Retinol <=> Retinal. Retinol + NAD+ <=> Retinal + NADH + H+ (R02124, EC 1.1.1.1). Catalysed by S-(hydroxymethyl)glutathione dehydrogenase / alcohol dehydrogenase: flhA_2 (PSAL_026080); alcohol dehydrogenase, propanol-preferring: adhT (PSAL_032660).
* CoA <=> Acyl-carrier protein. CoA + Apo-[acyl-carrier protein] <=> Adenosine 3',5'-bisphosphate + Acyl-carrier protein (R01625, EC 2.7.8.7). Catalysed by holo-[acyl-carrier protein] synthase: acpS (PSAL_029860).
* Pantetheine 4'-phosphate <=> Dephospho-CoA. Dephospho-CoA + H2O <=> Pantetheine 4'-phosphate + AMP (R03036, EC 3.6.1.9). Catalysed by nucleoside triphosphate diphosphatase: mazG (PSAL_007610).
* Acetoacetyl-CoA <=> Acetoacetate. Succinyl-CoA + Acetoacetate <=> Succinate + Acetoacetyl-CoA (R00410, EC 2.8.3.5). Catalysed by 3-oxoacid CoA-transferase subunit A: scoA (PSAL_001470); 3-oxoacid CoA-transferase subunit B: scoB (PSAL_001460).
* Acetoacetyl-CoA <=> (S)-3-Hydroxybutanoyl-CoA. (S)-3-Hydroxybutanoyl-CoA + NADP+ <=> Acetoacetyl-CoA + NADPH + H+ (R01976, EC 1.1.1.157). Catalysed by 3-hydroxybutyryl-CoA dehydrogenase: hbd_1, mmgB, hbd_2.
* (S)-3-Hydroxybutanoyl-CoA <=> (R)-3-Hydroxybutanoyl-CoA (R03276, EC 5.1.2.3). Catalysed by 3-hydroxyacyl-CoA dehydrogenase / enoyl-CoA hydratase / 3-hydroxybutyryl-CoA epimerase: fadJ.
* (R)-3-Hydroxybutanoyl-CoA <=> Poly-beta-hydroxybutyrate. n (R)-3-Hydroxybutanoyl-CoA <=> Poly-beta-hydroxybutyrate + n CoA (R04254, EC 2.3.1.304). Catalysed by poly[(R)-3-hydroxyalkanoate] polymerase subunit PhaC: phaC (PSAL_013980).
* L-Glutamate <=> L-Glutamine. L-Glutamine + H2O <=> L-Glutamate + Ammonia (R00256, EC 3.5.1.2, 6.3.5.5). Catalysed by carbamoyl-phosphate synthase large subunit: carB; carbamoyl-phosphate synthase small subunit: carA; phosphoribosylformylglycinamidine synthase subunit PurQ / glutaminase: purQ.
* L-Glutamate <=> D-Glutamate (R00260, EC 5.1.1.3). Catalysed by glutamate racemase: murI (PSAL_010860).
* 2-Oxoglutarate <=> L-Glutamate. 2 L-Glutamate + NADP+ <=> L-Glutamine + 2-Oxoglutarate + NADPH + H+ (R00114, EC 1.4.1.13). Catalysed by glutamate synthase (NADPH) large chain: gltB; glutamate synthase (NADPH) small chain: gltD.
* L-Glutamate <=> (S)-1-Pyrroline-5-carboxylate. (S)-1-Pyrroline-5-carboxylate + NAD+ + 2 H2O <=> L-Glutamate + NADH + H+ (R00707, EC 1.2.1.88). Catalysed by RHH-type transcriptional regulator, proline utilization regulon repressor / proline dehydrogenase / delta 1-pyrroline-5-carboxylate dehydrogenase: putA.
* 2-Oxoglutarate <=> L-Glutamate. L-Glutamate + NAD+ + H2O <=> 2-Oxoglutarate + Ammonia + NADH + H+ (R00243, EC 1.4.1.3). Catalysed by glutamate dehydrogenase (NAD(P)+): gdhA.
* Glyoxylate <=> Glycolate. Glycolate + NADP+ <=> Glyoxylate + NADPH + H+ (R00465, EC 1.1.1.79). Catalysed by glyoxylate/hydroxypyruvate reductase: ghrA.
* (4R)-4-Hydroxy-2-oxoglutarate <=> L-erythro-4-Hydroxyglutamate. L-erythro-4-Hydroxyglutamate + 2-Oxoglutarate <=> (4R)-4-Hydroxy-2-oxoglutarate + L-Glutamate (R05052, EC 2.6.1.1). Catalysed by aspartate aminotransferase: PSAL_000960; aspartate aminotransferase: tyrB.
* L-erythro-4-Hydroxyglutamate <=> L-1-Pyrroline-3-hydroxy-5-carboxylate. L-1-Pyrroline-3-hydroxy-5-carboxylate + NAD+ + 2 H2O <=> L-erythro-4-Hydroxyglutamate + NADH + H+ (R04444, EC 1.2.1.88). Catalysed by RHH-type transcriptional regulator, proline utilization regulon repressor / proline dehydrogenase / delta 1-pyrroline-5-carboxylate dehydrogenase: putA.
* L-erythro-4-Hydroxyglutamate <=> L-1-Pyrroline-3-hydroxy-5-carboxylate. L-1-Pyrroline-3-hydroxy-5-carboxylate + NADP+ + 2 H2O <=> L-erythro-4-Hydroxyglutamate + NADPH + H+ (R04445, EC 1.2.1.88). Catalysed by RHH-type transcriptional regulator, proline utilization regulon repressor / proline dehydrogenase / delta 1-pyrroline-5-carboxylate dehydrogenase: putA.
* L-erythro-4-Hydroxyglutamate <=> L-4-Hydroxyglutamate semialdehyde. L-erythro-4-Hydroxyglutamate + NADH + H+ <=> L-4-Hydroxyglutamate semialdehyde + NAD+ + H2O (R05051, EC 1.2.1.88). Catalysed by RHH-type transcriptional regulator, proline utilization regulon repressor / proline dehydrogenase / delta 1-pyrroline-5-carboxylate dehydrogenase: putA.
* (4R)-4-Hydroxy-2-oxoglutarate <=> L-erythro-4-Hydroxyglutamate. D-Aspartate + (4R)-4-Hydroxy-2-oxoglutarate <=> Oxaloacetate + L-erythro-4-Hydroxyglutamate (R05053, EC 2.6.1.21). Catalysed by D-alanine transaminase: dat (PSAL_024030).
* Glyoxylate <=> Glycolate. Glycolate + Acceptor <=> Glyoxylate + Reduced acceptor (R00476, EC 1.1.99.14). Catalysed by glycolate dehydrogenase FAD-linked subunit: PSAL_029660; glycolate dehydrogenase FAD-binding subunit: PSAL_029670; glycolate dehydrogenase iron-sulfur subunit: lutA.
* L-Serine + Glyoxylate <=> Glycine + Hydroxypyruvate. L-Serine + Pyruvate <=> Hydroxypyruvate + L-Alanine (R00585, EC 2.6.1.51). Catalysed by alanine-glyoxylate transaminase / serine-glyoxylate transaminase / serine-pyruvate transaminase: sgaA.
* Glycolaldehyde <=> Glycolate. Glycolaldehyde + NAD+ + H2O <=> Glycolate + NADH + H+ (R01333, EC 1.2.1.21). Catalysed by lactaldehyde dehydrogenase / glycolaldehyde dehydrogenase: aldA_1 (PSAL_017360).
* Glycine <=> L-Threonine. L-Threonine <=> Glycine + Acetaldehyde (R00751, EC 4.1.2.48). Catalysed by threonine aldolase: ltaE (PSAL_016220).
* Pyruvate <=> (S)-Lactate. (S)-Lactate + 2 Ferricytochrome c <=> Pyruvate + 2 Ferrocytochrome c + 2 H+ (R00196, EC 1.1.2.3). Catalysed by L-lactate dehydrogenase (cytochrome): lldD (PSAL_032100).
* Acetate <=> Acetyl adenylate. ATP + Acetate <=> Diphosphate + Acetyl adenylate (R00316, EC 6.2.1.1). Catalysed by acetyl-CoA synthetase: acsA_1.
* Acetyl adenylate <=> Acetyl-CoA. Acetyl adenylate + CoA <=> AMP + Acetyl-CoA (R00236, EC 6.2.1.1). Catalysed by acetyl-CoA synthetase: acsA_1.
* Acetaldehyde <=> Acetate. Acetaldehyde + NAD+ + H2O <=> Acetate + NADH + H+ (R00710, EC 1.2.1.3). Catalysed by aldehyde dehydrogenase (NAD+): betB_2, ald_1, puuC, ald_2.
* Acetaldehyde <=> Acetate. Acetaldehyde + NADP+ + H2O <=> Acetate + NADPH + H+ (R00711, EC 1.2.1.-). Catalysed by aldehyde dehydrogenase: adh (PSAL_015820).
* Methylphosphonate <=> alpha-D-Ribose 1-methylphosphonate 5-triphosphate. ATP + Methylphosphonate <=> alpha-D-Ribose 1-methylphosphonate 5-triphosphate + Adenine (R10185, EC 2.7.8.37). Catalysed by alpha-D-ribose 1-methylphosphonate 5-triphosphate synthase subunit PhnL: phnL (PSAL_012510); alpha-D-ribose 1-methylphosphonate 5-triphosphate synthase subunit PhnI: phnI (PSAL_012540); alpha-D-ribose 1-methylphosphonate 5-triphosphate synthase subunit PhnH: phnH (PSAL_012550); alpha-D-ribose 1-methylphosphonate 5-triphosphate synthase subunit PhnG: phnG (PSAL_012560).
* alpha-D-Ribose 1-methylphosphonate 5-triphosphate <=> alpha-D-Ribose 1-methylphosphonate 5-phosphate. alpha-D-Ribose 1-methylphosphonate 5-triphosphate + H2O <=> alpha-D-Ribose 1-methylphosphonate 5-phosphate + Diphosphate (R10186, EC 3.6.1.63). Catalysed by alpha-D-ribose 1-methylphosphonate 5-triphosphate diphosphatase: phnM_1 (PSAL_012490), phnM_2 (PSAL_012580), phnM_3 (PSAL_033950).
* alpha-D-Ribose 1-methylphosphonate 5-phosphate <=> alpha-D-Ribose 1,2-cyclic phosphate 5-phosphate. alpha-D-Ribose 1-methylphosphonate 5-phosphate + S-Adenosyl-L-methionine + Reduced acceptor <=> alpha-D-Ribose 1,2-cyclic phosphate 5-phosphate + Methane + L-Methionine + 5'-Deoxyadenosine + Acceptor (R10204, EC 4.7.1.1). Catalysed by alpha-D-ribose 1-methylphosphonate 5-phosphate C-P lyase: phnJ (PSAL_012530).
* alpha-D-Ribose 1,2-cyclic phosphate 5-phosphate <=> D-Ribose 1,5-bisphosphate. alpha-D-Ribose 1,2-cyclic phosphate 5-phosphate + H2O <=> D-Ribose 1,5-bisphosphate (R10205, EC 3.1.4.55). Catalysed by phosphoribosyl 1,2-cyclic phosphate phosphodiesterase: PSAL_034230.
* D-Ribose 1,5-bisphosphate <=> 5-Phospho-alpha-D-ribose 1-diphosphate. D-Ribose 1,5-bisphosphate + ATP <=> 5-Phospho-alpha-D-ribose 1-diphosphate + ADP (R06836, EC 2.7.4.23). Catalysed by ribose 1,5-bisphosphokinase: phnN (PSAL_012500).
* Methylglyoxal <=> Pyruvate. Methylglyoxal + NAD+ + H2O <=> Pyruvate + NADH + H+ (R00203, EC 1.2.1.22). Catalysed by lactaldehyde dehydrogenase / glycolaldehyde dehydrogenase: aldA_1.
* Pyruvate <=> (R)-Lactate. (R)-Lactate + 2 Ferricytochrome c <=> Pyruvate + 2 Ferrocytochrome c + 2 H+ (R00197, EC 1.1.2.4). Catalysed by D-lactate dehydrogenase (cytochrome): PSAL_007030.
* Acetyl phosphate <=> Acetate. Acetyl phosphate + H2O <=> Acetate + Orthophosphate (R00317, EC 3.6.1.7). Catalysed by acylphosphatase: yccX (PSAL_018870).
* Pyruvate <=> Acetyl-CoA. Pyruvate + CoA + NAD+ <=> Acetyl-CoA + CO2 + NADH + H+ (R00209, EC 1.2.1.104). Catalysed by pyruvate dehydrogenase E1 component subunit alpha: acoA (PSAL_011420); pyruvate dehydrogenase E1 component subunit beta: dxs_1 (PSAL_011430); dihydrolipoyl dehydrogenase: lpd, lpd3; pyruvate dehydrogenase E2 component (dihydrolipoyllysine-residue acetyltransferase): pdhC (PSAL_011440).
* Pyruvate <=> (S)-Lactate. (S)-Lactate + NAD+ <=> Pyruvate + NADH + H+ (R00703, EC 1.1.1.27). Catalysed by L-lactate dehydrogenase: ldh (PSAL_027680).
* Pyruvate <=> L-Cysteine. L-Cysteine + H2O <=> Hydrogen sulfide + Pyruvate + Ammonia (R00782, EC 4.4.1.13). Catalysed by cysteine-S-conjugate beta-lyase: patB.
* L-Cystine <=> Thiocysteine. L-Cystine + H2O <=> Pyruvate + Ammonia + Thiocysteine (R02408, EC 4.4.1.13). Catalysed by cysteine-S-conjugate beta-lyase: patB.
* L-Cysteate <=> 3-Sulfopyruvate. L-Cysteate + 2-Oxoglutarate <=> 3-Sulfopyruvate + L-Glutamate (R02433, EC 2.6.1.1). Catalysed by aspartate aminotransferase: PSAL_000960; aspartate aminotransferase: tyrB.
* Pyruvate <=> D-Alanine. D-Alanine + 2-Oxoglutarate <=> Pyruvate + D-Glutamate (R01148, EC 2.6.1.21). Catalysed by D-alanine transaminase: dat.
* D-Alanine <=> D-Alanyl-D-alanine. ATP + 2 D-Alanine <=> ADP + Orthophosphate + D-Alanyl-D-alanine (R01150, EC 6.3.2.4). Catalysed by D-alanine-D-alanine ligase: ddlB (PSAL_004400).
* Pyruvate <=> D-Alanine. D-Amino acid + Pyruvate <=> 2-Oxo acid + D-Alanine (R01344, EC 2.6.1.21). Catalysed by D-alanine transaminase: dat.
* Pyruvate <=> Mercaptopyruvate. Mercaptopyruvate + Thioredoxin <=> Hydrogen sulfide + Pyruvate + Thioredoxin disulfide (R03105, EC 2.8.1.2). Catalysed by thiosulfate/3-mercaptopyruvate sulfurtransferase: sseA (PSAL_030040).
* 3-Sulfinylpyruvate <=> 3-Sulfino-L-alanine. 3-Sulfino-L-alanine + 2-Oxoglutarate <=> 3-Sulfinylpyruvate + L-Glutamate (R02619, EC 2.6.1.1). Catalysed by aspartate aminotransferase: PSAL_000960; aspartate aminotransferase: tyrB.
* L-Cysteine + [Enzyme]-cysteine <=> [Enzyme]-S-sulfanylcysteine. [Enzyme]-cysteine + L-Cysteine <=> [Enzyme]-S-sulfanylcysteine + L-Alanine (R07460, EC 2.8.1.7). Catalysed by cysteine desulfurase: nifS (PSAL_008560).
* Taurine <=> Sulfoacetaldehyde. Taurine + Pyruvate <=> Sulfoacetaldehyde + L-Alanine (R05652, EC 2.6.1.77). Catalysed by taurine-pyruvate aminotransferase: hpa_tpa (PSAL_028160).
* Mercaptopyruvate <=> L-Cysteine. L-Cysteine + 2-Oxoglutarate <=> Mercaptopyruvate + Glutamate (R00896, EC 2.6.1.1). Catalysed by aspartate aminotransferase: PSAL_000960; aspartate aminotransferase: tyrB.
* Phosphoenolpyruvate <=> Pyruvate. Nucleoside triphosphate + Pyruvate <=> NDP + Phosphoenolpyruvate (R02320, EC 2.7.1.40). Catalysed by pyruvate kinase: ttuE.
* Glyoxylate <=> Glycolate. Glycolate + NAD+ <=> Glyoxylate + NADH + H+ (R00717, EC 1.1.1.26). Catalysed by glyoxylate reductase: PSAL_020660.
* 2-Oxoglutarate <=> Succinyl-CoA. 2-Oxoglutarate + CoA + NAD+ <=> Succinyl-CoA + CO2 + NADH + H+ (R08549, EC 1.2.1.105). Catalysed by 2-oxoglutarate dehydrogenase E1 component: sucA; dihydrolipoyl dehydrogenase: lpd, lpd3; 2-oxoglutarate dehydrogenase E2 component (dihydrolipoamide succinyltransferase): PSAL_019110.
* D-Glutamate <=> D-Glutamine. D-Glutamine + H2O <=> D-Glutamate + Ammonia (R01579, EC 3.5.1.2). Catalysed by phosphoribosylformylglycinamidine synthase subunit PurQ / glutaminase: purQ.
* 5'-Methylthioadenosine <=> 5'-S-Methyl-5'-thioinosine. 5'-Methylthioadenosine + H2O <=> 5'-S-Methyl-5'-thioinosine + Ammonia (R09660, EC 3.5.4.31). Catalysed by 5-methylthioadenosine/S-adenosylhomocysteine deaminase: mtaD (PSAL_009840), atzA (PSAL_027900), PSAL_035290, PSAL_035350.
* 2-Hydroxy-6-oxoocta-2,4,7-trienoate <=> 3-Vinylcatechol. 3-Vinylcatechol + Oxygen <=> 2-Hydroxy-6-oxoocta-2,4,7-trienoate (R05404, EC 1.13.11.2). Catalysed by catechol 2,3-dioxygenase: catE.
* 2-Methylpropanoyl-CoA <=> 2-Methylprop-2-enoyl-CoA. 2-Methylpropanoyl-CoA + Acceptor <=> 2-Methylprop-2-enoyl-CoA + Reduced acceptor (R02661, EC 1.3.8.7). Catalysed by acyl-CoA dehydrogenase: acrC.
* 2-Methylprop-2-enoyl-CoA <=> (S)-3-Hydroxyisobutyryl-CoA. 2-Methylprop-2-enoyl-CoA + H2O <=> (S)-3-Hydroxyisobutyryl-CoA (R04224, EC 4.2.1.17). Catalysed by 3-hydroxyacyl-CoA dehydrogenase / enoyl-CoA hydratase / 3-hydroxybutyryl-CoA epimerase: fadJ.
* (S)-3-Hydroxyisobutyrate <=> (S)-Methylmalonate semialdehyde. (S)-3-Hydroxyisobutyrate + NAD+ <=> (S)-Methylmalonate semialdehyde + NADH + H+ (R05066, EC 1.1.1.31). Catalysed by 3-hydroxyisobutyrate dehydrogenase: hgd_1 (PSAL_017190), mmsB (PSAL_018250), hgd_2 (PSAL_036310).
* (S)-Methylmalonate semialdehyde <=> Propanoyl-CoA. (S)-Methylmalonate semialdehyde + CoA + NAD+ <=> Propanoyl-CoA + CO2 + NADH + H+ (R00935, EC 1.2.1.27). Catalysed by malonate-semialdehyde dehydrogenase (acetylating) / methylmalonate-semialdehyde dehydrogenase: bauC.
* (S)-Methylmalonate semialdehyde <=> Methylmalonate. (S)-Methylmalonate semialdehyde + NAD+ + H2O <=> Methylmalonate + NADH + H+ (R03869, EC 1.2.1.3). Catalysed by aldehyde dehydrogenase (NAD+): betB_2, ald_1, puuC, ald_2.
* D-Phenylalanine <=> Phenylpyruvate. D-Phenylalanine + H2O + Quinone <=> Phenylpyruvate + Ammonia + Hydroquinone (R01374, EC 1.4.5.1). Catalysed by D-amino-acid dehydrogenase: dadA_1 (PSAL_009390), dadA1_2 (PSAL_037090).
* D-Phenylalanine <=> Phenylpyruvate. D-Phenylalanine + 2-Oxoglutarate <=> Phenylpyruvate + D-Glutamate (R01582, EC 2.6.1.21). Catalysed by D-alanine transaminase: dat.
* 2-Phenylacetamide <=> Phenylacetic acid. 2-Phenylacetamide + H2O <=> Phenylacetic acid + Ammonia (R02540, EC 3.5.1.4). Catalysed by amidase: gatA_1 (PSAL_015700), nylA (PSAL_024250), amiC_2 (PSAL_027990), PSAL_032530.
* 3-Fumarylpyruvate <=> Fumarate + Pyruvate. 3-Fumarylpyruvate + H2O <=> Fumarate + Pyruvate (R01085, EC 3.7.1.20). Catalysed by fumarylpyruvate hydrolase: nagK (PSAL_029960).
* L-Phenylalanine <=> 2-Phenylacetamide. L-Phenylalanine + Oxygen <=> 2-Phenylacetamide + CO2 (R00698, EC 1.11.1.21). Catalysed by catalase-peroxidase: katG1 (PSAL_009090).
* 4-Hydroxyphenylacetate <=> 3,4-Dihydroxyphenylacetate. 4-Hydroxyphenylacetate + Oxygen + NADH + H+ <=> 3,4-Dihydroxyphenylacetate + NAD+ + H2O (R02698, EC 1.14.14.9). Catalysed by 4-hydroxyphenylacetate 3-monooxygenase: npcA (PSAL_024270).
* Mandelonitrile <=> Prunasin. Prunasin + H2O <=> Mandelonitrile + D-Glucose (R02558, EC 3.2.1.21). Catalysed by beta-glucosidase: bglA (PSAL_009440).
* Prunasin <=> Amygdalin. Prunasin + D-Glucose <=> Amygdalin + H2O (R02985, EC 3.2.1.21). Catalysed by beta-glucosidase: bglA.
* Quercetin <=> Isoquercitrin. Isoquercitrin + H2O <=> Quercetin + beta-D-Glucose (R13065, EC 3.2.1.21). Catalysed by beta-glucosidase: bglA.
